Transport in Microcystis aeruginosa NIES-843
Subsystem of KBase model GCF_000010625.1, a genome-scale metabolic model of Microcystis aeruginosa NIES-843. It holds 40 reactions and 26 genes.
The model file names no subsystems; reactions are grouped by the subsystem or pathway that their identifiers have in BiGG, VMH, KEGG or MetaCyc, so a group may be only a fragment of its pathway.

1. Lead (Pb+2) ABC transporter
   H2O [cytosol] + ATP [cytosol] + Pb [cytosol] -> ADP [cytosol] + Phosphate [cytosol] + H+ [cytosol] + Pb [extracellular space]
   Genes: MAE_RS19780 and MAE_RS22355 and MAE_RS00790 and MAE_RS13550

2. oligopeptide-transporting ATPase, EC 3.6.3.23, 3.A.1.5.-
   H2O [cytosol] + ATP [cytosol] + L-alanylglycine [extracellular space] -> ADP [cytosol] + Phosphate [cytosol] + H+ [cytosol] + L-alanylglycine [cytosol]
   Genes: MAE_RS17255

3. Dipeptide transport via ABC system (ala-thr), EC 3.A.1.5.-
   H2O [cytosol] + ATP [cytosol] + ala-L-Thr-L [extracellular space] -> ADP [cytosol] + Phosphate [cytosol] + H+ [cytosol] + ala-L-Thr-L [cytosol]
   Genes: MAE_RS17255

4. Dipeptide transport via ABC system (ala-glu), EC 3.A.1.5.-
   H2O [cytosol] + ATP [cytosol] + ala-L-glu-L [extracellular space] -> ADP [cytosol] + Phosphate [cytosol] + H+ [cytosol] + ala-L-glu-L [cytosol]
   Genes: MAE_RS17255

5. chromate transport out via proton antiport, EC 2.A.51.-.-
   H+ [extracellular space] + chromate [cytosol] <-> H+ [cytosol] + chromate [extracellular space]
   Genes: MAE_RS26715

6. oligopeptide-transporting ATPase, EC 3.6.3.23, 3.A.1.5.-
   H2O [cytosol] + ATP [cytosol] + Cys-Gly [extracellular space] -> ADP [cytosol] + Phosphate [cytosol] + H+ [cytosol] + Cys-Gly [cytosol]
   Genes: MAE_RS17255

7. Ammonia transport via diffusion
   NH3 [extracellular space] <-> NH3 [cytosol]
   Genes: MAE_RS07755 and MAE_RS17315

8. hexanesulfonate transport via ABC system
   H2O [cytosol] + ATP [cytosol] + hexanesulfonate [extracellular space] -> ADP [cytosol] + Phosphate [cytosol] + H+ [cytosol] + hexanesulfonate [cytosol]
   Genes: MAE_RS04110 and MAE_RS23190 and MAE_RS12760

9. oligopeptide-transporting ATPase, EC 3.6.3.23, 3.A.1.5.-
   H2O [cytosol] + ATP [cytosol] + Gly-Met [extracellular space] -> ADP [cytosol] + Phosphate [cytosol] + H+ [cytosol] + Gly-Met [cytosol]
   Genes: MAE_RS17255

10. cytochrome oxidase bo3 (ubiquinol-8: 2.5 protons)
   0.5 O2 [cytosol] + 2.5 H+ [cytosol] + Ubiquinol-8 [cytosol] -> H2O [cytosol] + 2.5 H+ [extracellular space] + Ubiquinone-8 [cytosol]
   Genes: MAE_RS19785

11. oligopeptide-transporting ATPase, EC 3.6.3.23, 3.A.1.5.-
   H2O [cytosol] + ATP [cytosol] + ala-L-asp-L [extracellular space] -> ADP [cytosol] + Phosphate [cytosol] + H+ [cytosol] + ala-L-asp-L [cytosol]
   Genes: MAE_RS17255

12. Gly-Phe ABC transporters, EC 3.A.1.5.-
   H2O [cytosol] + ATP [cytosol] + Gly-Phe [extracellular space] -> ADP [cytosol] + Phosphate [cytosol] + H+ [cytosol] + Gly-Phe [cytosol]
   Genes: MAE_RS17255

13. Gly-Cys ABC transporters, EC 3.A.1.5.-
   H2O [cytosol] + ATP [cytosol] + Gly-Cys [extracellular space] -> ADP [cytosol] + Phosphate [cytosol] + H+ [cytosol] + Gly-Cys [cytosol]
   Genes: MAE_RS17255

14. oligopeptide-transporting ATPase, EC 3.6.3.23, 3.A.1.5.-
   H2O [cytosol] + ATP [cytosol] + Gly-Gln [extracellular space] -> ADP [cytosol] + Phosphate [cytosol] + H+ [cytosol] + Gly-Gln [cytosol]
   Genes: MAE_RS17255

15. Arsenate transporter
   Arsenate [cytosol] -> Arsenate [extracellular space]
   Genes: MAE_RS25805

16. Gly-Try ABC transporters, EC 3.A.1.5.-
   H2O [cytosol] + ATP [cytosol] + Gly-Tyr [extracellular space] -> ADP [cytosol] + Phosphate [cytosol] + H+ [cytosol] + Gly-Tyr [cytosol]
   Genes: MAE_RS17255

17. Proton sodium antiport
   H+ [cytosol] + Na+ [extracellular space] <-> H+ [extracellular space] + Na+ [cytosol]
   Genes: (MAE_RS15650 and MAE_RS27150 and MAE_RS16425) or (MAE_RS15650 and MAE_RS27150 and MAE_RS16425)

18. cobalt transport in/out via permease (no H+)
   Co2+ [cytosol] <-> Co2+ [extracellular space]
   Genes: MAE_RS20040 and MAE_RS11060

19. chlorideion transport out via diffusion
   Cl- [cytosol] <-> Cl- [extracellular space]
   Genes: MAE_RS16725 and MAE_RS18025

20. oligopeptide-transporting ATPase, EC 3.6.3.23, 3.A.1.5.-
   H2O [cytosol] + ATP [cytosol] + Ala-Leu [extracellular space] -> ADP [cytosol] + Phosphate [cytosol] + H+ [cytosol] + Ala-Leu [cytosol]
   Genes: MAE_RS17255

21. cysteate transport via ABC system
   H2O [cytosol] + ATP [cytosol] + L-Cysteate [extracellular space] -> ADP [cytosol] + Phosphate [cytosol] + H+ [cytosol] + L-Cysteate [cytosol]
   Genes: MAE_RS04110 and MAE_RS23190 and MAE_RS12760

22. oligopeptide-transporting ATPase, EC 3.6.3.23
   H2O [cytosol] + ATP [cytosol] + gly-asp-L [extracellular space] -> ADP [cytosol] + Phosphate [cytosol] + H+ [cytosol] + gly-asp-L [cytosol]
   Genes: MAE_RS17255

23. MOPS transport via ABC system
   H2O [cytosol] + ATP [cytosol] + MOPS [extracellular space] -> ADP [cytosol] + Phosphate [cytosol] + H+ [cytosol] + MOPS [cytosol]
   Genes: MAE_RS04110 and MAE_RS23190 and MAE_RS12760

24. Dipeptide transport via ABC system (gly-pro-L), EC 3.A.1.5.-
   H2O [cytosol] + ATP [cytosol] + gly-pro-L [extracellular space] -> ADP [cytosol] + Phosphate [cytosol] + H+ [cytosol] + gly-pro-L [cytosol]
   Genes: MAE_RS17255

25. sulfate transport in via proton symport, EC 2.A.53.-.-
   Sulfate [extracellular space] + H+ [extracellular space] <-> Sulfate [cytosol] + H+ [cytosol]
   Genes: MAE_RS27135

26. cytochrome-c oxidase (H+/e- = 2), EC 1.9.3.1
   0.5 O2 [cytosol] + 6 H+ [cytosol] + 2 Cytochrome c2+ [cytosol] <-> H2O [cytosol] + 4 H+ [extracellular space] + 2 Cytochrome c3+ [cytosol]
   Genes: MAE_RS09995 and MAE_RS10000 and MAE_RS10005

27. Gly-Leu ABC transporters, EC 3.A.1.5.-
   H2O [cytosol] + ATP [cytosol] + Gly-Leu [extracellular space] -> ADP [cytosol] + Phosphate [cytosol] + H+ [cytosol] + Gly-Leu [cytosol]
   Genes: MAE_RS17255

28. Biotin ABC transporter
   H2O [cytosol] + ATP [cytosol] + BIOT [extracellular space] -> ADP [cytosol] + Phosphate [cytosol] + H+ [cytosol] + BIOT [cytosol]
   Genes: MAE_RS00075

29. ABC-type manganese permease complex, EC 3.6.3.35, 3.A.1.15.-, 7.2.2.c
   H2O [cytosol] + ATP [cytosol] + Mn2+ [extracellular space] -> ADP [cytosol] + Phosphate [cytosol] + Mn2+ [cytosol] + H+ [cytosol]
   Genes: MAE_RS03795

30. O2 transport via diffusion
   O2 [extracellular space] <-> O2 [cytosol]

31. Dipeptide transport via ABC system (gly-glu)
   H2O [cytosol] + ATP [cytosol] + gly-glu-L [extracellular space] -> ADP [cytosol] + Phosphate [cytosol] + H+ [cytosol] + gly-glu-L [cytosol]
   Genes: MAE_RS17255

32. oligopeptide-transporting ATPase, EC 3.6.3.23, 3.A.1.5.-
   H2O [cytosol] + ATP [cytosol] + Ala-Gln [extracellular space] -> ADP [cytosol] + Phosphate [cytosol] + H+ [cytosol] + Ala-Gln [cytosol]
   Genes: MAE_RS17255

33. Dipeptide transport via ABC system (met-ala), EC 3.A.1.5.-
   H2O [cytosol] + ATP [cytosol] + met-L-ala-L [extracellular space] -> ADP [cytosol] + Phosphate [cytosol] + H+ [cytosol] + met-L-ala-L [cytosol]
   Genes: MAE_RS17255

34. Dipeptide transport via ABC system (gly-asn), EC 3.A.1.5.-
   H2O [cytosol] + ATP [cytosol] + gly-asn-L [extracellular space] -> ADP [cytosol] + Phosphate [cytosol] + H+ [cytosol] + gly-asn-L [cytosol]
   Genes: MAE_RS17255

35. oligopeptide-transporting ATPase, EC 3.6.3.23, 3.A.1.5.-
   H2O [cytosol] + ATP [cytosol] + Ala-His [extracellular space] -> ADP [cytosol] + Phosphate [cytosol] + H+ [cytosol] + Ala-His [cytosol]
   Genes: MAE_RS17255

36. CO2 transporter via diffusion
   CO2 [extracellular space] <-> CO2 [cytosol]

37. Copper transport via ABC system
   H2O [cytosol] + ATP [cytosol] + Cu2+ [extracellular space] -> ADP [cytosol] + Phosphate [cytosol] + Cu2+ [cytosol] + H+ [cytosol]
   Genes: MAE_RS19780 and MAE_RS22355 and MAE_RS00790 and MAE_RS13550

38. Copper-transporting ATPase, EC 3.6.3.-, 3.6.3.4, 3.A.3.-.-
   H2O [cytosol] + ATP [cytosol] + Cu2+ [cytosol] -> ADP [cytosol] + Phosphate [cytosol] + Cu2+ [extracellular space] + H+ [cytosol]
   Genes: MAE_RS13550 and MAE_RS22355 and MAE_RS00790 and MAE_RS19780

39. Mg2+-importing ATPase, EC 3.6.3.2, 7.2.2.m
   H2O [cytosol] + ATP [cytosol] + Mg [extracellular space] -> ADP [cytosol] + Phosphate [cytosol] + H+ [cytosol] + Mg [cytosol]

40. magnesium transport in/out via permease (no H+), EC 1.A.35.-.-
   Mg [cytosol] <-> Mg [extracellular space]
   Genes: MAE_RS20040 and MAE_RS11060

Genes: MAE_RS19780, MAE_RS22355, MAE_RS00790, MAE_RS13550, MAE_RS17255, MAE_RS26715, MAE_RS07755, MAE_RS17315, MAE_RS04110, MAE_RS23190, MAE_RS12760, MAE_RS19785, MAE_RS25805, MAE_RS15650, MAE_RS27150, MAE_RS16425, MAE_RS20040, MAE_RS11060, MAE_RS16725, MAE_RS18025, MAE_RS27135, MAE_RS09995, MAE_RS10000, MAE_RS10005, MAE_RS00075, MAE_RS03795